NAD de novo biosynthesis I (from aspartate) in Lachnobacterium bovis C6A12
Subsystem of Lachnobacterium_bovis_C6A12_[LacbovC6A12_FD]-draft (thh32/MiMiC2), a genome-scale metabolic model of Lachnobacterium bovis C6A12. It holds 6 reactions and 3 genes.

1. deamido-NAD+:ammonia ligase (AMP-forming), EC 6.3.5.1
   ATP + NH3 + Deamido-NAD => PPi + 2 H+ + NAD + AMP  (cytosol)
   Genes: scaffold00011_56932_58782

2. Deamido-NAD+:L-glutamine amido-ligase (AMP-forming), EC 6.3.5.1
   H2O + ATP + L-Glutamine + Deamido-NAD => PPi + 2 H+ + NAD + L-Glutamate + AMP  (cytosol)
   Genes: scaffold00011_56932_58782

3. L-Aspartic acid:oxygen oxidoreductase (deaminating), EC 1.4.3.16
   H2O + L-Aspartate + O2 => NH3 + Oxaloacetate + H2O2  (cytosol)
   Genes: scaffold00001_94984_96123

4. L-aspartate:oxygen oxidoreductase, EC 1.4.3.16
   L-Aspartate + O2 => H+ + H2O2 + Iminoaspartate  (cytosol)
   Genes: scaffold00001_94984_96123

5. glycerone phosphate:iminosuccinate alkyltransferase (cyclizing), EC 2.5.1.72
   Iminoaspartate + Glycerone-phosphate => 2 H2O + Phosphate + Quinolinate  (cytosol)
   Genes: scaffold00001_94702_93839

6. L-aspartate : fumarate oxidoreductase (deaminating), EC 1.4.3.16
   L-Aspartate + Fumarate => H+ + Iminoaspartate + Succinate  (cytosol)
   Genes: scaffold00001_94984_96123

Genes: scaffold00011_56932_58782, scaffold00001_94984_96123, scaffold00001_94702_93839